Organism: Mus musculus
Category: Metabolic

## Summary
A triglyceride (TG, triacylglycerol, TAG, or triacylglyceride) is an ester derived from glycerol and three fatty acids. Triglycerides are the main constituents of body fat in humans and other animals, as well as vegetable fat. They are also present in the blood to enable the bidirectional transference of adipose fat and blood glucose from the liver, and are a major component of human skin oils (Wikipedia). De novo biosynthesis of triglycerides is also known as the phosphatidic acid pathway, and it is mainly associated with the liver and adipose tissue. All membrane-localized enzymes are coloured dark green in the image. First, dihydroxyacetone phosphate (or glycerone phosphate) from glycolysis is used by the cytosolic enzyme glycerol-3-phosphate dehydrogenase [NAD(+)] to synthesize sn-glycerol 3-phosphate. Second, the mitochondrial outer membrane enzyme glycerol-3-phosphate acyltransferase esterifies an acyl-group to the sn-1 position of sn-glycerol 3-phosphate to form 1-acyl-sn-glycerol 3-phosphate (lysophosphatidic acid or LPA). The next three steps are localized to the endoplasmic reticulum membrane. The enzyme 1-acyl-sn-glycerol-3-phosphate acyltransferase converts LPA into phosphatidic acid (1,2-diacyl-sn-glycerol 3-phosphate) by esterifying an acyl-group to the sn-2 position of the glycerol backbone. Next, magnesium-dependent phosphatidate phosphatase catalyzes the conversion of phosphatidic acid into diacylglycerol. Last, the enzyme diacylglycerol O-acyltransferase synthesizes triacylglycerol from diacylglycerol and a fatty acyl-CoA.

## Reactions
1. NADH + Dihydroxyacetone phosphate + Hydrogen Ion => NAD + Glycerol 3-phosphate; enzyme: Glycerol-3-phosphate dehydrogenase [NAD(+)], cytoplasmic (Gpd1)
2. Myristoleoyl-CoA + Glycerol 3-phosphate => Coenzyme A + LPA(14:1(9Z)/0:0); enzyme: Glycerol-3-phosphate acyltransferase 1, mitochondrial (Gpam)
3. Transport: LPA(14:1(9Z)/0:0) [Mitochondrial Outer Membrane] => LPA(14:1(9Z)/0:0) [Endoplasmic Reticulum Membrane]
4. LPA(14:1(9Z)/0:0) + Eicosadienoyl-CoA => Coenzyme A + PA(14:1(9Z)/20:2(11Z,14Z)); enzyme: 1-acyl-sn-glycerol-3-phosphate acyltransferase beta (Agpat2)
5. PA(14:1(9Z)/20:2(11Z,14Z)) + Water => DG(14:1(9Z)/20:2(11Z,14Z)/0:0) + Phosphate; enzyme: Phosphatidate phosphatase LPIN1 (Lpin1)
6. DG(14:1(9Z)/20:2(11Z,14Z)/0:0) + Dihomo-gamma-Linolenoyl-CoA => Coenzyme A + TG(14:1(9Z)/20:2(11Z,14Z)/20:3(8Z,11Z,14Z)); enzyme: Diacylglycerol O-acyltransferase 1 (Dgat1)

## Linked pathways
Glycolysis via Dihydroxyacetone phosphate

## Proteins
Diacylglycerol O-acyltransferase 1 (Dgat1, Q9Z2A7); Glycerol-3-phosphate acyltransferase 1, mitochondrial (Gpam, Q61586); Phosphatidate phosphatase LPIN1 (Lpin1, Q91ZP3); 1-acyl-sn-glycerol-3-phosphate acyltransferase beta (Agpat2, Q8K3K7); Glycerol-3-phosphate dehydrogenase [NAD(+)], cytoplasmic (Gpd1, P13707)

## Metabolites
Coenzyme A; DG(14:1(9Z)/20:2(11Z,14Z)/0:0); Dihomo-gamma-Linolenoyl-CoA; Dihydroxyacetone phosphate; Eicosadienoyl-CoA; Glycerol 3-phosphate; Hydrogen Ion; LPA(14:1(9Z)/0:0); Myristoleoyl-CoA; NAD; NADH; PA(14:1(9Z)/20:2(11Z,14Z)); Phosphate; TG(14:1(9Z)/20:2(11Z,14Z)/20:3(8Z,11Z,14Z)); Water

Pathway: De Novo Triacylglycerol Biosynthesis TG(14:1(9Z)/20:2(11Z,14Z)/20:3(8Z,11Z,14Z)) (SMP0064626, PW065636)